One subsystem of blankName (saracardoso/Metabolic_Models), a genome-scale metabolic model of Homo sapiens: 38 reactions and 31 genes.

1. MAR04122, EC 1.1.1.22
   H2O + 2 NAD+ + UDP-glucose => 3 H+ + 2 NADH + UDP-glucuronate  (cytosol)
   Genes: UGDH
   Evidence: PMID 9737970, 9850599

2. MAR04837, EC 3.2.1.28
   H2O + trehalose => 2 glucose  (extracellular)
   Genes: TREH or PGGHG
   Evidence: PMID 5125320, 8222277, 8773341, 9427547 Closed in the default model.

3. MAR09727, EC 2.4.1.11
   UDP-glucose => H+ + UDP + glycogen  (cytosol)
   Genes: GYS1 or GYS2 or PPP1R3C or PPP1R3B Closed in the default model.

4. MAR08568, EC 3.2.1.1
   H2O + maltodecaose => fructose + maltononaose  (cytosol)
   Genes: LYZL1 or AMY1B or AMY1C or AMY1A or AMY2B or AMY2A Closed in the default model.

5. MAR08570, EC 3.2.1.1
   2 H2O + maltononaose => 2 fructose + maltoheptaose  (cytosol)
   Genes: LYZL1 or AMY1B or AMY1C or AMY1A or AMY2B or AMY2A Closed in the default model.

6. MAR08572, EC 3.2.1.1
   H2O + maltoheptaose => fructose + maltohexaose  (cytosol)
   Genes: LYZL1 or AMY1B or AMY1C or AMY1A or AMY2B or AMY2A Closed in the default model.

7. MAR08574, EC 3.2.1.1
   H2O + maltohexaose => fructose + maltopentaose  (cytosol)
   Genes: LYZL1 or AMY1B or AMY1C or AMY1A or AMY2B or AMY2A Closed in the default model.

8. MAR08576, EC 3.2.1.1
   H2O + maltopentaose => fructose + maltotetraose  (cytosol)
   Genes: LYZL1 or AMY1B or AMY1C or AMY1A or AMY2B or AMY2A Closed in the default model.

9. MAR08578, EC 3.2.1.1
   H2O + maltotetraose => fructose + maltotriose  (cytosol)
   Genes: LYZL1 or AMY1B or AMY1C or AMY1A or AMY2B or AMY2A

10. MAR08591, EC 3.2.1.20
   H2O + maltotriose => glucose + maltose  (cytosol)
   Genes: GANC or MGAM Closed in the default model.

11. MAR08582, EC 3.2.1.1
   H2O + maltose => 2 fructose  (cytosol)
   Genes: LYZL1 or AMY1B or AMY1C or AMY1A or AMY2B or AMY2A Closed in the default model.

12. MAR08587, EC 3.2.1.20
   H2O + maltose => 2 glucose  (cytosol)
   Genes: GANC or MGAM Closed in the default model.

13. MAR08580, EC 3.2.1.1
   H2O + maltotriose => fructose + maltose  (cytosol)
   Genes: LYZL1 or AMY1B or AMY1C or AMY1A or AMY2B or AMY2A Closed in the default model.

14. MAR08569, EC 3.2.1.1
   H2O + maltodecaose => glucose + maltononaose  (extracellular)
   Genes: LYZL1 or AMY1B or AMY1C or AMY1A or AMY2B or AMY2A Closed in the default model.

15. MAR08571, EC 3.2.1.1
   2 H2O + maltononaose => 2 glucose + maltoheptaose  (extracellular)
   Genes: LYZL1 or AMY1B or AMY1C or AMY1A or AMY2B or AMY2A Closed in the default model.

16. MAR08573, EC 3.2.1.1
   H2O + maltoheptaose => glucose + maltohexaose  (extracellular)
   Genes: LYZL1 or AMY1B or AMY1C or AMY1A or AMY2B or AMY2A Closed in the default model.

17. MAR08575, EC 3.2.1.1
   H2O + maltohexaose => glucose + maltopentaose  (extracellular)
   Genes: LYZL1 or AMY1B or AMY1C or AMY1A or AMY2B or AMY2A Closed in the default model.

18. MAR08577, EC 3.2.1.1
   H2O + maltopentaose => glucose + maltotetraose  (extracellular)
   Genes: LYZL1 or AMY1B or AMY1C or AMY1A or AMY2B or AMY2A Closed in the default model.

19. MAR08579, EC 3.2.1.1
   H2O + maltotetraose => glucose + maltotriose  (extracellular)
   Genes: LYZL1 or AMY1B or AMY1C or AMY1A or AMY2B or AMY2A Closed in the default model.

20. MAR08581, EC 3.2.1.1
   H2O + maltotriose => glucose + maltose  (extracellular)
   Genes: LYZL1 or AMY1B or AMY1C or AMY1A or AMY2B or AMY2A Closed in the default model.

21. MAR03989, EC 3.2.1.20
   H2O + maltose => 2 glucose  (extracellular)
   Genes: CAPN3 or GAA or GANC or MGAM
   Evidence: PMID 1885588, 2141837, 3128290, 6362728, 7358666 Closed in the default model.

22. MAR08592, EC 3.2.1.20
   H2O + maltotriose => glucose + maltose  (lysosome)
   Genes: GAA

23. MAR08589, EC 3.2.1.20
   H2O + maltose => 2 glucose  (lysosome)
   Genes: GAA

24. MAR08583, EC 3.2.1.3
   8 H2O + starch structure 1 => 8 glucose + starch structure 2  (extracellular)
   Genes: MGAM Closed in the default model.

25. MAR08584, EC 3.2.1.10
   H2O + starch structure 2 => glucose + maltose  (extracellular)
   Genes: SI Closed in the default model.

26. Alpha-Amylase, Extracellular (Glygn2 -> Glygn4), EC 3.2.1.1
   8 H2O + glycogenin G4G7 => 8 glucose + Glycogen, Structure 4 (Glycogenin-1,6-{2[1,4-Glc], [1,4-Glc]})  (extracellular)
   Genes: (SLC7A9 and SLC3A1) or SLC3A2 or AMY1B or AMY1C or AMY1A or AMY2B or AMY2A Closed in the default model.

27. Oligo-1, 6-Glucosidase (Glygn4 -> Glygn5), Extracellular, EC 3.2.1.10
   H2O + Glycogen, Structure 4 (Glycogenin-1,6-{2[1,4-Glc], [1,4-Glc]}) => glucose + Glycogen, Structure 5 (Glycogenin-2[1,4-Glc])  (extracellular)
   Genes: SI Closed in the default model.

28. Alpha, Alpha-Trehalase, EC 3.2.1.28
   H2O + trehalose => 2 glucose  (cytosol)
   Genes: TREH or PGGHG Closed in the default model.

29. UDPglucose Pyrophosphohydrolase, EC 3.6.1.45
   H2O + UDP-glucose => 2 H+ + UMP + glucose-1-phosphate  (extracellular)
   Genes: ENPP3 or ENPP1
   Evidence: PMID 11579996, 11946484, 12429023, 12846830, 1315502, 2822037, 2848456, 3001038, 4403504, 7532398, 7860751, 8001561

30. MAR05395, EC 2.4.1.186
   glycogenin + 8 UDP-glucose => glycogenin G8 + 8 H+ + 8 UDP  (cytosol)
   Genes: GYG2 or GYG1
   Evidence: PMID 12133002, 4475632, 5810070

31. MAR05396, EC 2.4.1.11
   glycogenin G8 + 3 UDP-glucose => glycogenin G11 + 3 H+ + 3 UDP  (cytosol)
   Genes: GYG2 or GYS1 or GYS2 or GYG1
   Evidence: PMID 12133002, 4475632, 5810070

32. MAR05397, EC 2.4.1.18
   glycogenin G11 => glycogenin G4G7  (cytosol)
   Genes: GBE1
   Evidence: PMID 12133002, 4475632, 5810070

33. MAR05398, EC 2.4.1.1
   glycogenin G4G7 + 3 Pi => 3 glucose-1-phosphate + glycogenin G4G4  (cytosol)
   Genes: PYGM or PYGL or PYGB
   Evidence: PMID 12133002, 4475632, 5810070

34. MAR08585, EC 2.7.1.106
   1,3-bisphospho-D-glycerate + glucose-1-phosphate => 3-phospho-D-glycerate + glucose-1,6-bisphosphate  (cytosol)
   Genes: PGM2L1

35. MAR05399, EC 2.4.1.25
   glycogenin G4G4 => glycogenin G7G1  (cytosol)
   Genes: AGL
   Evidence: PMID 12133002, 4475632, 5810070

36. MAR05400, EC 3.2.1.33
   glycogenin G7G1 + H2O => glucose + glycogenin G7  (cytosol)
   Genes: AGL
   Evidence: PMID 12133002, 4475632, 5810070

37. MAR05401, EC 2.4.1.1
   glycogenin G7 + 7 Pi => 7 glucose-1-phosphate + glycogenin  (cytosol)
   Genes: PYGM or PYGL or PYGB
   Evidence: PMID 12133002, 4475632, 5810070

38. Glycogen Debranching Enzyme, EC 3.2.1.33
   glycogenin G4G4 + H2O => glucose + glycogenin G7  (cytosol)
   Genes: AGL
   Evidence: PMID 1374391

Genes: CAPN3, GAA, GANC, MGAM, UGDH, TREH, PGGHG, GYG2, GYG1, GYS1, GYS2, PPP1R3C, PPP1R3B, GBE1, PYGM, PYGL, PYGB, AGL, LYZL1, AMY1B, AMY1C, AMY1A, AMY2B, AMY2A, SI, PGM2L1, SLC7A9, SLC3A1, SLC3A2, ENPP3, ENPP1

Subsystem: Starch and sucrose metabolism